pyridoxal 5'-phosphate biosynthesis I in Citrobacter portucalensis
Subsystem of Citrobacter_portucalensis_Metacyc (JunGeng/Microbiota-D3), a genome-scale metabolic model of Citrobacter portucalensis. It holds 7 reactions and 8 genes.

reaction | equation | compartment | EC | gene rule | PMID
D-erythrose-4-phosphate dehydrogenase | D-erythrose 4-phosphate + NAD+ + H2O → 4-phospho-D-erythronate + NADH + 2 H+ | system | 1.2.1.72 | epd | -
erythronate-4-phosphate dehydrogenase | 4-phospho-D-erythronate + NAD+ → (3R)-3-hydroxy-2-oxo-4 phosphooxybutanoate + NADH + H+ | system | 1.1.1.290 | WP_032944094.1 | -
phosphoserine aminotransferase;phosphohydroxythreonine aminotransferase | (3R)-3-hydroxy-2-oxo-4 phosphooxybutanoate + L-glutamate ⇌ 2-oxoglutarate + 4-phosphooxy-L-threonine | system | 2.6.1.52 | serC | -
4-hydroxythreonine-4-phosphate dehydrogenase | 4-phosphooxy-L-threonine + NAD+ → 3-amino-1-hydroxyacetone 1-phosphate + CO2 + NADH | system | 1.1.1.262 | WP_079934397.1 | -
pyridoxine 5'-phosphate synthase | 3-amino-1-hydroxyacetone 1-phosphate + 1-deoxy-D-xylulose 5-phosphate → H+ + pyridoxine 5'-phosphate + phosphate + 2 H2O | system | 2.6.99.2 | pdxJ | -
pyridoxine 5'-phosphate oxidase II;pyridoxine-5'-phosphate oxidase | oxygen + pyridoxine 5'-phosphate → hydrogen peroxide + pyridoxal 5'-phosphate | system | 1.4.3.5 | WP_079933981.1 | -
1-deoxy-D-xylulose-5-phosphate synthase;1-deoxy-D-xylulose 5-phosphate synthase;1-deoxyxylulose-5-phosphate synthase | D-glyceraldehyde 3-phosphate + H+ + pyruvate → CO2 + 1-deoxy-D-xylulose 5-phosphate | system | 2.2.1.7 | dxs or WP_079934805.1 | -